Path2Models BMID000000140249: Caprolactam degradation
Organism: Granulicella mallensis (strain ATCC BAA-1857 / DSM 23137 / MP5ACTX8)
2 reactions and 3 genes.
The model assigns no subsystems; reactions are grouped by the KEGG pathway of their KEGG reaction, so a group may be only a fragment of its pathway. Arrows are two-way because the pipeline did not curate directions.

1. (S)-3-hydroxyacyl-CoA:NAD+ oxidoreductase (MNXR60328_i), EC 1.1.1.157, 1.1.1.35
   H(+) + NADH(2-) + 3-oxoadipyl-CoA(5-) <=> 3-hydroxyadipyl-CoA + NAD(+)  (intracellular)
   Genes: AciX8_1578 or AciX8_2061

2. 6-oxohexanoate:NADP oxidoreductase (MNXR6968_i), EC 1.2.1.4, 1.2.1.63
   H2O + NADP(+) + 6-oxohexanoate <=> 2 H(+) + adipate(2-) + NADPH  (intracellular)
   Genes: AciX8_4782